Lactobacillus koreensis strain 26-25 (Tjmoutinho/Lactobacillus): Butanoate metabolism
Organism: Levilactobacillus koreensis
3 reactions and 2 genes.
The model file names no subsystems; reactions are grouped by the subsystem or pathway that their identifiers have in BiGG, VMH, KEGG or MetaCyc, so a group may be only a fragment of its pathway.

reaction | equation | compartment | EC | gene rule | PMID
rxn02112_c: (R,R)-Butane-2,3-diol:NAD+ oxidoreductase | NAD + BDOH <-> NADH + H+ + ACTN | cytosol | 1.1.1.4 | 637971_._3_._peg_._1427 | -
rxn02115_c: (R)-Acetoin racemase | ACTN <-> (S)-Acetoin | cytosol | 5.1.2.4 | 637971_._3_._peg_._2778 | -
rxn01685_c: Acetoin:NAD+ oxidoreductase | NAD + ACTN <-> NADH + H+ + DTYL | cytosol | 1.1.1.-, 1.1.1.304, 1.1.1.5 | 637971_._3_._peg_._1427 | -